Ethylbenzene degradation in Streptomyces sp. SirexAA-E
Subsystem of Path2Models BMID000000141675, a genome-scale metabolic model of Streptomyces sp. SirexAA-E. It holds 1 reaction and 1 gene.
The model assigns no subsystems; reactions are grouped by the KEGG pathway of their KEGG reaction, so a group may be only a fragment of its pathway. Arrows are two-way because the pipeline did not curate directions.

- H(+) + NADH(2-) + ethylbenzene + dioxygen <=> cis-1,2-dihydro-3-ethylcatechol + NAD(+) in the intracellular. R05440 (EC 1.14.12.-), encoded by SACTE_1346.